blankName (saracardoso/Metabolic_Models): Transport reactions (part 8 of 21)
Organism: Homo sapiens
4034 reactions and 586 genes.

- L-carnitine [cytosol] + L-palmitoylcarnitine [peroxisome] <=> L-carnitine [peroxisome] + L-palmitoylcarnitine [cytosol]. Facilitated Diffusion, no gene assigned. PMID 14598172, 1735445, 18406340, 1988962, 2351134, 2355017, 6361812, 7892212, 8132483.
- butyryl-CoA + L-carnitine <=> CoA + O-butanoylcarnitine in the peroxisome. Esterification of Butyrylcoa to Butyrylcarnitine for Transport, encoded by CROT. PMID 11356164, 15492013.
- O-butanoylcarnitine [peroxisome] <=> O-butanoylcarnitine [cytosol]. Transport of Bytyrylcarnitine from Peroxisomes, encoded by SLC25A20. PMID 11257506.
- O-butanoylcarnitine [cytosol] <=> O-butanoylcarnitine [mitochondria]. Transport of Bytyrylcarnitine into Mitochondrial Matrix, encoded by SLC25A20. PMID 11257506.
- O-butanoylcarnitine [extracellular] <=> O-butanoylcarnitine [cytosol]. Transport of Butyryl Carnitine, no gene assigned.
- hexanoyl-CoA + L-carnitine <=> CoA + Hexanoyl Carnitine in the peroxisome. Esterification of Of Hexanoylcoa for Transport into Cytosol, encoded by CROT. PMID 15492013.
- Hexanoyl Carnitine [peroxisome] <=> Hexanoyl Carnitine [cytosol]. Transport of Hexanoylcarnitine into Cytosol, encoded by SLC25A20. PMID 11257506.
- Hexanoyl Carnitine [extracellular] <=> Hexanoyl Carnitine [cytosol]. Transport of Hexanoyl Carnitine, no gene assigned.
- L-palmitoylcarnitine [cytosol] + Na+ [cytosol] => Na+ [extracellular] + L-palmitoylcarnitine [extracellular]. Transport of L-Palmitoylcarnitine, encoded by SLC22A5.
- L-palmitoylcarnitine [extracellular] <=> L-palmitoylcarnitine [cytosol]. Transport of L-Palmitoylcarnitine, no gene assigned.
- L-carnitine [cytosol] <=> L-carnitine [endoplasmic reticulum]. MAR02777, encoded by SLC22A5. PMID 10460205, 1296165, 16288981, 17466261, 2199597, 6219439, 6361812, 8353366.
- arachidonate [cytosol] + L-carnitine [endoplasmic reticulum] => arachidonate [endoplasmic reticulum] + L-carnitine [cytosol]. Utilized Transport, no gene assigned. PMID 17466261. Closed in the default model.
- H+ [extracellular] + L-carnitine [cytosol] => H+ [cytosol] + L-carnitine [extracellular]. L-Carnitine Outward Transport (H+ Antiport), encoded by SLC22A4. PMID 12883891.
- L-carnitine [extracellular] + palmitolate [cytosol] <=> L-carnitine [cytosol] + palmitolate [extracellular]. Transport of Hexadecenoate (N-C16:1) via Carnitine Antiport (EC 2.7.8.27), no gene assigned. PMID 22041191.
- L-carnitine [cytosol] + linoleic-carnitine [peroxisome] => L-carnitine [peroxisome] + linoleic-carnitine [cytosol]. Facilitated Diffusion, no gene assigned. PMID 14598172, 1735445, 18406340, 1988962, 2351134, 2355017, 6361812, 7892212, 8132483.
- linoleic-carnitine [cytosol] + Na+ [cytosol] <=> Na+ [extracellular] + linoleic-carnitine [extracellular]. Transport of Linoleyl Carnitine, Sodium Symport (EC 3.1.1.4), no gene assigned.
- linoleic-carnitine [extracellular] => linoleic-carnitine [cytosol]. Transport of Linoleyl Carnitine, no gene assigned. Closed in the default model.
- linoleic-carnitine [cytosol] => linoleic-carnitine [extracellular]. Transport of Linoleyl Carnitine, Diffusion, no gene assigned. Closed in the default model.
- L-carnitine [cytosol] + arachidonyl-carnitine [peroxisome] => arachidonyl-carnitine [cytosol] + L-carnitine [peroxisome]. Facilitated Diffusion, no gene assigned. PMID 14598172, 1735445, 18406340, 1988962, 2351134, 2355017, 6361812, 7892212, 8132483.
- L-carnitine [endoplasmic reticulum] + oleate [cytosol] <=> L-carnitine [cytosol] + oleate [endoplasmic reticulum]. Utilized Transport, no gene assigned. PMID 17466261.
- L-carnitine [endoplasmic reticulum] + stearidonic acid [cytosol] <=> L-carnitine [cytosol] + stearidonic acid [endoplasmic reticulum]. Utilized Transport, no gene assigned. PMID 17466261.
- L-carnitine [endoplasmic reticulum] + linoleate [cytosol] <=> L-carnitine [cytosol] + linoleate [endoplasmic reticulum]. Utilized Transport, no gene assigned. PMID 17466261.
- gamma-linolenate [endoplasmic reticulum] + L-carnitine [cytosol] => gamma-linolenate [cytosol] + L-carnitine [endoplasmic reticulum]. Utilized Transport, no gene assigned. PMID 17466261. Closed in the default model.
- ATP [cytosol] + gamma-linolenate [cytosol] + H2O [cytosol] => ADP [cytosol] + gamma-linolenate [extracellular] + H+ [cytosol] + Pi [cytosol]. MAR00403, encoded by ABCA1. PMID 16858612.
- 0.0001 (10Z)-heptadecenoic acid + 0.0023 (11Z,14Z)-eicosadienoic acid + 0.0003 (11Z,14Z,17Z)-eicosatrienoic acid + 0.0002 (13Z)-eicosenoic acid + 0.003 (13Z)-octadecenoic acid + 0.0001 (13Z,16Z)-docosadienoic acid + 0.0001 (4Z,7Z,10Z,13Z,16Z)-DPA + 0.0001 (6Z,9Z)-octadecadienoic acid + 0.0001 (6Z,9Z,12Z,15Z,18Z)-TPA + 0.0001 (6Z,9Z,12Z,15Z,18Z,21Z)-THA + 0.0001 (7Z)-octadecenoic acid + 0.0004 (7Z)-tetradecenoic acid + 0.0023 (9E)-tetradecenoic acid + 0.0001 (9Z,12Z,15Z,18Z)-TTA + 0.0001 (9Z,12Z,15Z,18Z,21Z)-TPA + 0.0001 10,13,16,19-docosatetraenoic acid + 0.0001 10,13,16-docosatriynoic acid + 0.0001 12,15,18,21-tetracosatetraenoic acid + 0.0001 13,16,19-docosatrienoic acid + 0.0045 7-palmitoleic acid + 0.0002 8,11-eicosadienoic acid + 0.001 9-eicosenoic acid + 0.0037 9-heptadecylenic acid + 0.0008 adrenic acid + 0.0051 arachidonate + 0.0002 behenic acid + 0.0001 cerotic acid + 0.0001 cis-cetoleic acid + 0.0002 cis-erucic acid + 0.0046 cis-gondoic acid + 0.0204 cis-vaccenic acid + 0.0012 DHA + 0.0021 dihomo-gamma-linolenate + 0.0009 DPA + 0.0009 eicosanoate + 0.0001 elaidate + 0.0009 EPA + 0.0005 gamma-linolenate + 0.0001 henicosanoic acid + 0.0061 lauric acid + 0.0001 lignocerate + 0.1573 linoleate + 0.0073 linolenate + 0.0001 margaric acid + 0.0001 mead acid + 0.035 myristic acid + 0.0001 nervonic acid + 0.0001 nonadecylic acid + 0.383 oleate + 0.0004 omega-3-arachidonic acid + 0.2478 palmitate + 0.0395 palmitolate + 0.0039 pentadecylic acid + 0.0001 physeteric acid + 0.0613 stearate + 0.0001 stearidonic acid + 0.0001 tricosanoic acid + 0.0001 tridecylic acid + 0.0001 ximenic acid => NEFA blood pool out in the extracellular. MAR00016, no gene assigned. Closed in the default model.
- gamma-linolenate [extracellular] => gamma-linolenate [cytosol]. MAR00400, encoded by SLC27A6 or FABP3 or SLC27A1 or CD36 or SLC27A3 or FABP2 or FABP1 or FABP7 or FABP5 or SLC27A4 or FABP6 or FABP4 or FABP12 or FABP9. PMID 12883891, 12856180, 11023036, 1554704, 18021224, 4553030, 793184, 8725559, 8781017, 12739169. Closed in the default model.
- L-carnitine [endoplasmic reticulum] + palmitate [cytosol] => L-carnitine [cytosol] + palmitate [endoplasmic reticulum]. Utilized Transport, no gene assigned. PMID 17466261. Closed in the default model.
- L-carnitine [cytosol] + linolenate [endoplasmic reticulum] => L-carnitine [endoplasmic reticulum] + linolenate [cytosol]. Utilized Transport, no gene assigned. PMID 17466261. Closed in the default model.
- L-carnitine [endoplasmic reticulum] + palmitolate [cytosol] => L-carnitine [cytosol] + palmitolate [endoplasmic reticulum]. Utilized Transport, no gene assigned. PMID 17466261. Closed in the default model.
- dihomo-gamma-linolenate [endoplasmic reticulum] + L-carnitine [cytosol] => dihomo-gamma-linolenate [cytosol] + L-carnitine [endoplasmic reticulum]. Utilized Transport, no gene assigned. PMID 17466261. Closed in the default model.
- ATP [cytosol] + dihomo-gamma-linolenate [cytosol] + H2O [cytosol] => ADP [cytosol] + dihomo-gamma-linolenate [extracellular] + H+ [cytosol] + Pi [cytosol]. MAR00407, encoded by ABCA1. PMID 16858612. Closed in the default model.
- dihomo-gamma-linolenate [extracellular] => dihomo-gamma-linolenate [cytosol]. MAR00404, encoded by SLC27A6 or FABP3 or SLC27A1 or CD36 or SLC27A3 or FABP2 or FABP1 or FABP7 or FABP5 or SLC27A4 or FABP6 or FABP4 or FABP12 or FABP9. PMID 12856180, 12883891, 11023036, 1554704, 18021224, 4553030, 793184, 8725559, 8781017, 12739169.
- ATP [cytosol] + H2O [cytosol] + linolenate [cytosol] => ADP [cytosol] + H+ [cytosol] + linolenate [extracellular] + Pi [cytosol]. MAR00351, encoded by ABCA1. PMID 16858612. Closed in the default model.
- linolenate [extracellular] => linolenate [cytosol]. MAR00348, encoded by SLC27A6 or FABP3 or SLC27A1 or CD36 or SLC27A3 or FABP2 or FABP1 or FABP7 or FABP5 or SLC27A4 or FABP6 or FABP4 or FABP12 or FABP9. PMID 12883891, 12856180, 11023036, 1554704, 18021224, 4553030, 793184, 8725559, 8781017, 12739169.
- palmitate [endoplasmic reticulum] => palmitate [cytosol]. Palmitate Er Export, no gene assigned.
- ATP [cytosol] + H2O [cytosol] + palmitate [cytosol] => ADP [cytosol] + H+ [cytosol] + palmitate [extracellular] + Pi [cytosol]. MAR00224, encoded by ABCA1. PMID 16858612. Closed in the default model.
- palmitate [extracellular] => palmitate [cytosol]. MAR00216, encoded by SLC27A6 or FABP3 or SLC27A1 or CD36 or SLC27A3 or FABP2 or FABP1 or FABP7 or FABP5 or SLC27A4 or FABP6 or FABP4 or FABP12 or FABP9. PMID 12883891, 12856180, 11023036, 1554704, 18021224, 4553030, 793184, 8725559, 8781017, 12739169. Closed in the default model.
- ATP [cytosol] + H2O [cytosol] + palmitate [cytosol] => ADP [cytosol] + H+ [cytosol] + palmitate [peroxisome] + Pi [cytosol]. ATP-Binding Cassette (ABC) Tcdb:3.A.1.203.3, encoded by ABCD1. PMID 18619829. Closed in the default model.
- palmitate [peroxisome] => palmitate [cytosol]. MAR09678, no gene assigned. Closed in the default model.
- Na+ [extracellular] + palmitate [extracellular] => Na+ [cytosol] + palmitate [cytosol]. MAR08939 (EC 6.2.1.-), encoded by SLC27A6 or SLC27A1 or SLC27A3 or SLC27A4. Closed in the default model.
- ATP [cytosol] + CoA [cytosol] + palmitate [extracellular] => AMP [cytosol] + palmitoyl-CoA [cytosol] + PPi [cytosol]. Transport of Hexadecanoate, encoded by SLC27A4. PMID 10518211, 20086080, 12856180, 26635907.
- ATP [cytosol] + H2O [cytosol] + palmitoyl-CoA [cytosol] => ADP [cytosol] + H+ [cytosol] + palmitoyl-CoA [peroxisome] + Pi [cytosol]. MAR03011, encoded by IDH3G or PDZD4 or ABCD1 or SLC6A8 or PNCK or DUSP9 or SSR4 or SRPK3 or BCAP31 or PLXNB3 or L1CAM. PMID 18619829. Closed in the default model.
- palmitoyl-CoA [cytosol] => palmitoyl-CoA [peroxisome]. Fatty Acid Intracellular Transport, no gene assigned. Closed in the default model.
- 2 palmitoyl-CoA [cytosol] <=> 2 palmitoyl-CoA [endoplasmic reticulum]. Transport of Palmitoyl Coenzyme A, encoded by FABP1. PMID 9555061, 18511927, 9054409, 9082452, 19019918.
- 2 oleate [cytosol] <=> 2 oleate [endoplasmic reticulum]. Transport of Octadecenoyl Coeznyme A into the Enterocytes, encoded by FABP1. PMID 9555061, 18511927, 9054409, 9082452, 19019918.
- palmitolate [extracellular] => palmitolate [cytosol]. MAR00225, encoded by SLC27A6 or FABP3 or SLC27A1 or CD36 or SLC27A3 or FABP2 or FABP1 or FABP7 or FABP5 or SLC27A4 or FABP6 or FABP4 or FABP12 or FABP9. PMID 12856180, 12883891, 11023036, 1554704, 18021224, 4553030, 793184, 8725559, 8781017, 12739169. Closed in the default model.
- ATP [cytosol] + H2O [cytosol] + palmitolate [cytosol] => ADP [cytosol] + H+ [cytosol] + palmitolate [extracellular] + Pi [cytosol]. MAR00231, encoded by ABCA1. PMID 16858612. Closed in the default model.
- prostaglandin D2 [cytosol] <=> prostaglandin D2 [endoplasmic reticulum]. MAR01331, no gene assigned.
- prostaglandin B2 [cytosol] => prostaglandin B2 [extracellular]. MAR06262, encoded by SLC22A10. PMID 12883891, 12856180, 11023036, 1554704, 18021224, 4553030, 793184, 8725559, 8781017, 12739169. Closed in the default model.
- glutathionyl-leukotriene C4 [cytosol] + HCO3- [cytosol] + prostaglandin B2 [extracellular] => glutathionyl-leukotriene C4 [extracellular] + HCO3- [extracellular] + prostaglandin B2 [cytosol]. MAR06172, encoded by SLCO1B1. PMID 14579113, 11076396. Closed in the default model.
- HCO3- [cytosol] + prostaglandin B2 [extracellular] + S-glutathionyl-2-4-dinitrobenzene [cytosol] => HCO3- [extracellular] + prostaglandin B2 [cytosol] + S-glutathionyl-2-4-dinitrobenzene [extracellular]. MAR06173, encoded by SLCO1B1. PMID 14579113, 11076396. Closed in the default model.
- HCO3- [cytosol] + prostaglandin B2 [extracellular] + S-glutathionyl-ethacrynic acid [cytosol] => HCO3- [extracellular] + prostaglandin B2 [cytosol] + S-glutathionyl-ethacrynic acid [extracellular]. MAR06174, encoded by SLCO1B1. PMID 14579113, 11076396. Closed in the default model.
- leukotriene F4 [cytosol] => leukotriene F4 [extracellular]. MAR06256, encoded by SLC22A10. PMID 12883891, 12856180, 11023036, 1554704, 18021224, 4553030, 793184, 8725559, 8781017, 12739169. Closed in the default model.
- glutathionyl-leukotriene C4 [cytosol] + HCO3- [cytosol] + leukotriene F4 [extracellular] => glutathionyl-leukotriene C4 [extracellular] + HCO3- [extracellular] + leukotriene F4 [cytosol]. MAR06157, encoded by SLCO1B1. PMID 14579113, 11076396. Closed in the default model.
- HCO3- [cytosol] + leukotriene F4 [extracellular] + S-glutathionyl-2-4-dinitrobenzene [cytosol] => HCO3- [extracellular] + leukotriene F4 [cytosol] + S-glutathionyl-2-4-dinitrobenzene [extracellular]. MAR06158, encoded by SLCO1B1. PMID 14579113, 11076396. Closed in the default model.
- HCO3- [cytosol] + leukotriene F4 [extracellular] + S-glutathionyl-ethacrynic acid [cytosol] => HCO3- [extracellular] + leukotriene F4 [cytosol] + S-glutathionyl-ethacrynic acid [extracellular]. MAR06159, encoded by SLCO1B1. PMID 14579113, 11076396. Closed in the default model.
- prostaglandin F1alpha [cytosol] => prostaglandin F1alpha [extracellular]. MAR06270, encoded by SLC22A10. PMID 12883891, 12856180, 11023036, 1554704, 18021224, 4553030, 793184, 8725559, 8781017, 12739169. Closed in the default model.
- glutathionyl-leukotriene C4 [cytosol] + HCO3- [cytosol] + prostaglandin F1alpha [extracellular] => glutathionyl-leukotriene C4 [extracellular] + HCO3- [extracellular] + prostaglandin F1alpha [cytosol]. MAR06196, encoded by SLCO1B1. PMID 14579113, 11076396. Closed in the default model.
- HCO3- [cytosol] + prostaglandin F1alpha [extracellular] + S-glutathionyl-ethacrynic acid [cytosol] => HCO3- [extracellular] + prostaglandin F1alpha [cytosol] + S-glutathionyl-ethacrynic acid [extracellular]. MAR06198, encoded by SLCO1B1. PMID 14579113, 11076396. Closed in the default model.
- GSH [cytosol] + HCO3- [cytosol] + prostaglandin F1alpha [extracellular] => GSH [extracellular] + HCO3- [extracellular] + prostaglandin F1alpha [cytosol]. MAR06235, encoded by SLCO2A1. PMID 11076394, 11076396, 14579113. Closed in the default model.
- leukotriene A4 [cytosol] => leukotriene A4 [extracellular]. MAR06254, encoded by SLC22A10. PMID 12883891, 12856180, 11023036, 1554704, 18021224, 4553030, 793184, 8725559, 8781017, 12739169. Closed in the default model.
- glutathionyl-leukotriene C4 [cytosol] + HCO3- [cytosol] + leukotriene A4 [extracellular] => glutathionyl-leukotriene C4 [extracellular] + HCO3- [extracellular] + leukotriene A4 [cytosol]. MAR06148, encoded by SLCO1B1. PMID 14579113, 11076396. Closed in the default model.
- leukotriene A4 [cytosol] => leukotriene A4 [nucleus]. MAR01094, no gene assigned. Closed in the default model.
- leukotriene A4 [cytosol] => leukotriene A4 [endoplasmic reticulum]. MAR08914, no gene assigned. Closed in the default model.
- HCO3- [cytosol] + leukotriene A4 [extracellular] + S-glutathionyl-2-4-dinitrobenzene [cytosol] => HCO3- [extracellular] + leukotriene A4 [cytosol] + S-glutathionyl-2-4-dinitrobenzene [extracellular]. MAR06149, encoded by SLCO1B1. PMID 14579113, 11076396. Closed in the default model.
- GSH [cytosol] + HCO3- [cytosol] + leukotriene A4 [extracellular] => GSH [extracellular] + HCO3- [extracellular] + leukotriene A4 [cytosol]. MAR06221, encoded by SLCO2A1. PMID 11076394, 11076396, 14579113. Closed in the default model.
- ATP [cytosol] + glutathionyl-leukotriene C4 [cytosol] + H2O [cytosol] => ADP [cytosol] + glutathionyl-leukotriene C4 [extracellular] + H+ [cytosol] + Pi [cytosol]. MAR05443, encoded by ABCC5.
- arachidonate [extracellular] + glutathionyl-leukotriene C4 [cytosol] + HCO3- [cytosol] => arachidonate [cytosol] + glutathionyl-leukotriene C4 [extracellular] + HCO3- [extracellular]. MAR06123, encoded by SLCO1B1. PMID 14579113, 11076396. Closed in the default model.
- arachidonate [cytosol] + ATP [cytosol] + H2O [cytosol] => ADP [cytosol] + arachidonate [extracellular] + H+ [cytosol] + Pi [cytosol]. MAR00411, encoded by ABCA1. PMID 16858612. Closed in the default model.
- arachidonate [extracellular] => arachidonate [cytosol]. MAR00408, encoded by SLC27A6 or FABP3 or SLC27A1 or CD36 or SLC27A3 or FABP2 or FABP1 or FABP7 or FABP5 or SLC27A4 or FABP6 or FABP4 or FABP12 or FABP9. PMID 12883891, 12856180, 11023036, 1554704, 18021224, 4553030, 793184, 8725559, 8781017, 12739169. Closed in the default model.
- arachidonate [cytosol] <=> arachidonate [nucleus]. MAR00984, no gene assigned.
- arachidonate [cytosol] => arachidonate [endoplasmic reticulum]. Intracellular Transport, no gene assigned. Closed in the default model.
- arachidonate [cytosol] + ATP [cytosol] + H2O [cytosol] => ADP [cytosol] + arachidonate [peroxisome] + H+ [cytosol] + Pi [cytosol]. ATP-Binding Cassette (ABC) Tcdb:3.A.1.203.3, encoded by ABCD1. PMID 18619829.
- arachidonate [extracellular] + HCO3- [cytosol] + S-glutathionyl-2-4-dinitrobenzene [cytosol] => arachidonate [cytosol] + HCO3- [extracellular] + S-glutathionyl-2-4-dinitrobenzene [extracellular]. MAR06124, encoded by SLCO1B1. PMID 14579113, 11076396. Closed in the default model.
- arachidonate [extracellular] + HCO3- [cytosol] + S-glutathionyl-ethacrynic acid [cytosol] => arachidonate [cytosol] + HCO3- [extracellular] + S-glutathionyl-ethacrynic acid [extracellular]. MAR06125, encoded by SLCO1B1. PMID 14579113, 11076396. Closed in the default model.
- arachidonate [extracellular] + GSH [cytosol] + HCO3- [cytosol] => arachidonate [cytosol] + GSH [extracellular] + HCO3- [extracellular]. MAR06218, encoded by SLCO2A1. PMID 11076394, 11076396, 14579113. Closed in the default model.
- arachidonate [extracellular] + Na+ [extracellular] => arachidonate [cytosol] + Na+ [cytosol]. MAR08943 (EC 6.2.1.-), encoded by SLC27A6 or SLC27A1 or SLC27A3 or SLC27A4.
- arachidonate [extracellular] + ATP [cytosol] + CoA [cytosol] => AMP [cytosol] + arachidonyl-CoA [cytosol] + PPi [cytosol]. Arachidonate (N-C18:1) Transport by FATP, encoded by SLC27A1 or SLC27A4.
- arachidonyl-CoA [cytosol] + ATP [cytosol] + H2O [cytosol] => ADP [cytosol] + arachidonyl-CoA [peroxisome] + H+ [cytosol] + Pi [cytosol]. MAR03014, encoded by IDH3G or PDZD4 or ABCD1 or SLC6A8 or PNCK or DUSP9 or SSR4 or SRPK3 or BCAP31 or PLXNB3 or L1CAM. PMID 18619829. Closed in the default model.
- arachidonyl-CoA [cytosol] => arachidonyl-CoA [peroxisome]. Fatty Acid Intracellular Transport (EC 2.3.1.21), no gene assigned. Closed in the default model.
- glutathionyl-leukotriene C4 [cytosol] + HCO3- [cytosol] + leukotriene C4 [extracellular] => glutathionyl-leukotriene C4 [extracellular] + HCO3- [extracellular] + leukotriene C4 [cytosol]. MAR06126, encoded by SLCO1B1. PMID 14579113, 11076396. Closed in the default model.
- leukotriene C4 [cytosol] => leukotriene C4 [extracellular]. MAR01082, encoded by ABCC1. PMID 2753893, 10064732. Closed in the default model.
- HCO3- [cytosol] + leukotriene C4 [extracellular] + S-glutathionyl-2-4-dinitrobenzene [cytosol] => HCO3- [extracellular] + leukotriene C4 [cytosol] + S-glutathionyl-2-4-dinitrobenzene [extracellular]. MAR06127, encoded by SLCO1B1. PMID 14579113, 11076396. Closed in the default model.
- HCO3- [cytosol] + leukotriene C4 [extracellular] + S-glutathionyl-ethacrynic acid [cytosol] => HCO3- [extracellular] + leukotriene C4 [cytosol] + S-glutathionyl-ethacrynic acid [extracellular]. MAR06128, encoded by SLCO1B1. PMID 14579113, 11076396. Closed in the default model.
- HCO3- [cytosol] + leukotriene C4 [extracellular] => HCO3- [extracellular] + leukotriene C4 [cytosol]. MAR08551, encoded by SLCO1B3 or SLCO1B1. Closed in the default model.
- ATP [cytosol] + H2O [cytosol] + leukotriene C4 [extracellular] => ADP [cytosol] + H+ [cytosol] + leukotriene C4 [cytosol] + Pi [cytosol]. Leukotriene Transport by ABCa8, encoded by ABCA8. Closed in the default model.
- glutathionyl-leukotriene C4 [cytosol] + HCO3- [cytosol] + LTD4 [extracellular] => glutathionyl-leukotriene C4 [extracellular] + HCO3- [extracellular] + LTD4 [cytosol]. MAR06139, encoded by SLCO1B1. PMID 14579113, 11076396. Closed in the default model.
- LTD4 [cytosol] => LTD4 [extracellular]. MAR06251, no gene assigned. PMID 12883891, 12856180, 11023036, 1554704, 18021224, 4553030, 793184, 8725559, 8781017, 12739169. Closed in the default model.
- HCO3- [cytosol] + LTD4 [extracellular] + S-glutathionyl-2-4-dinitrobenzene [cytosol] => HCO3- [extracellular] + LTD4 [cytosol] + S-glutathionyl-2-4-dinitrobenzene [extracellular]. MAR06140, encoded by SLCO1B1. PMID 14579113, 11076396. Closed in the default model.
- LTD4 [cytosol] => LTD4 [endoplasmic reticulum]. MAR08553, no gene assigned. Closed in the default model.
- HCO3- [cytosol] + LTD4 [extracellular] + S-glutathionyl-ethacrynic acid [cytosol] => HCO3- [extracellular] + LTD4 [cytosol] + S-glutathionyl-ethacrynic acid [extracellular]. MAR06141, encoded by SLCO1B1. PMID 14579113, 11076396. Closed in the default model.
- glutathionyl-leukotriene C4 [cytosol] + HCO3- [cytosol] + leukotriene B4 [extracellular] => glutathionyl-leukotriene C4 [extracellular] + HCO3- [extracellular] + leukotriene B4 [cytosol]. MAR06151, encoded by SLCO1B1. PMID 14579113, 11076396. Closed in the default model.
- leukotriene B4 [cytosol] <=> leukotriene B4 [extracellular]. MAR06255, encoded by SLC22A10. PMID 12883891, 12856180, 11023036, 1554704, 18021224, 4553030, 793184, 8725559, 8781017, 12739169.
- HCO3- [cytosol] + leukotriene B4 [extracellular] + S-glutathionyl-2-4-dinitrobenzene [cytosol] => HCO3- [extracellular] + leukotriene B4 [cytosol] + S-glutathionyl-2-4-dinitrobenzene [extracellular]. MAR06152, encoded by SLCO1B1. PMID 14579113, 11076396. Closed in the default model.
- leukotriene B4 [cytosol] <=> leukotriene B4 [peroxisome]. MAR01104, no gene assigned.
- leukotriene B4 [cytosol] => leukotriene B4 [endoplasmic reticulum]. MAR08915, no gene assigned. Closed in the default model.
- HCO3- [cytosol] + leukotriene B4 [extracellular] + S-glutathionyl-ethacrynic acid [cytosol] => HCO3- [extracellular] + leukotriene B4 [cytosol] + S-glutathionyl-ethacrynic acid [extracellular]. MAR06153, encoded by SLCO1B1. PMID 14579113, 11076396. Closed in the default model.
- GSH [cytosol] + HCO3- [cytosol] + leukotriene B4 [extracellular] => GSH [extracellular] + HCO3- [extracellular] + leukotriene B4 [cytosol]. MAR06222, encoded by SLCO2A1. PMID 11076394, 11076396, 14579113. Closed in the default model.
- glutathionyl-leukotriene C4 [cytosol] + HCO3- [cytosol] + prostaglandin A1 [extracellular] => glutathionyl-leukotriene C4 [extracellular] + HCO3- [extracellular] + prostaglandin A1 [cytosol]. MAR06163, encoded by SLCO1B1. PMID 14579113, 11076396. Closed in the default model.
- prostaglandin A1 [cytosol] <=> prostaglandin A1 [extracellular]. MAR06259, encoded by SLC22A10. PMID 12883891, 12856180, 11023036, 1554704, 18021224, 4553030, 793184, 8725559, 8781017, 12739169.
- HCO3- [cytosol] + prostaglandin A1 [extracellular] + S-glutathionyl-2-4-dinitrobenzene [cytosol] => HCO3- [extracellular] + prostaglandin A1 [cytosol] + S-glutathionyl-2-4-dinitrobenzene [extracellular]. MAR06164, encoded by SLCO1B1. PMID 14579113, 11076396. Closed in the default model.
- HCO3- [cytosol] + prostaglandin A1 [extracellular] + S-glutathionyl-ethacrynic acid [cytosol] => HCO3- [extracellular] + prostaglandin A1 [cytosol] + S-glutathionyl-ethacrynic acid [extracellular]. MAR06165, encoded by SLCO1B1. PMID 14579113, 11076396. Closed in the default model.
- GSH [cytosol] + HCO3- [cytosol] + prostaglandin A1 [extracellular] => GSH [extracellular] + HCO3- [extracellular] + prostaglandin A1 [cytosol]. MAR06224, encoded by SLCO2A1. PMID 11076394, 11076396, 14579113. Closed in the default model.
- glutathionyl-leukotriene C4 [cytosol] + HCO3- [cytosol] + prostaglandin B1 [extracellular] => glutathionyl-leukotriene C4 [extracellular] + HCO3- [extracellular] + prostaglandin B1 [cytosol]. MAR06169, encoded by SLCO1B1. PMID 14579113, 11076396. Closed in the default model.
- prostaglandin B1 [cytosol] => prostaglandin B1 [extracellular]. MAR06261, encoded by SLC22A10. PMID 12883891, 12856180, 11023036, 1554704, 18021224, 4553030, 793184, 8725559, 8781017, 12739169. Closed in the default model.
- HCO3- [cytosol] + prostaglandin B1 [extracellular] + S-glutathionyl-2-4-dinitrobenzene [cytosol] => HCO3- [extracellular] + prostaglandin B1 [cytosol] + S-glutathionyl-2-4-dinitrobenzene [extracellular]. MAR06170, encoded by SLCO1B1. PMID 14579113, 11076396. Closed in the default model.
- HCO3- [cytosol] + prostaglandin B1 [extracellular] + S-glutathionyl-ethacrynic acid [cytosol] => HCO3- [extracellular] + prostaglandin B1 [cytosol] + S-glutathionyl-ethacrynic acid [extracellular]. MAR06171, encoded by SLCO1B1. PMID 14579113, 11076396. Closed in the default model.
- GSH [cytosol] + HCO3- [cytosol] + prostaglandin B1 [extracellular] => GSH [extracellular] + HCO3- [extracellular] + prostaglandin B1 [cytosol]. MAR06226, encoded by SLCO2A1. PMID 11076394, 11076396, 14579113. Closed in the default model.
- glutathionyl-leukotriene C4 [cytosol] + HCO3- [cytosol] + prostaglandin C1 [extracellular] => glutathionyl-leukotriene C4 [extracellular] + HCO3- [extracellular] + prostaglandin C1 [cytosol]. MAR06175, encoded by SLCO1B1. PMID 14579113, 11076396. Closed in the default model.
- prostaglandin C1 [cytosol] => prostaglandin C1 [extracellular]. MAR06263, encoded by SLC22A10. PMID 12883891, 12856180, 11023036, 1554704, 18021224, 4553030, 793184, 8725559, 8781017, 12739169. Closed in the default model.
- HCO3- [cytosol] + prostaglandin C1 [extracellular] + S-glutathionyl-2-4-dinitrobenzene [cytosol] => HCO3- [extracellular] + prostaglandin C1 [cytosol] + S-glutathionyl-2-4-dinitrobenzene [extracellular]. MAR06176, encoded by SLCO1B1. PMID 14579113, 11076396. Closed in the default model.
- HCO3- [cytosol] + prostaglandin C1 [extracellular] + S-glutathionyl-ethacrynic acid [cytosol] => HCO3- [extracellular] + prostaglandin C1 [cytosol] + S-glutathionyl-ethacrynic acid [extracellular]. MAR06177, encoded by SLCO1B1. PMID 14579113, 11076396. Closed in the default model.
- GSH [cytosol] + HCO3- [cytosol] + prostaglandin C1 [extracellular] => GSH [extracellular] + HCO3- [extracellular] + prostaglandin C1 [cytosol]. MAR06228, encoded by SLCO2A1. PMID 11076394, 11076396, 14579113. Closed in the default model.
- glutathionyl-leukotriene C4 [cytosol] + HCO3- [cytosol] + prostaglandin C2 [extracellular] => glutathionyl-leukotriene C4 [extracellular] + HCO3- [extracellular] + prostaglandin C2 [cytosol]. MAR06178, encoded by SLCO1B1. PMID 14579113, 11076396. Closed in the default model.
- prostaglandin C2 [cytosol] => prostaglandin C2 [extracellular]. MAR06264, encoded by SLC22A10. PMID 12883891, 12856180, 11023036, 1554704, 18021224, 4553030, 793184, 8725559, 8781017, 12739169. Closed in the default model.
- HCO3- [cytosol] + prostaglandin C2 [extracellular] + S-glutathionyl-2-4-dinitrobenzene [cytosol] => HCO3- [extracellular] + prostaglandin C2 [cytosol] + S-glutathionyl-2-4-dinitrobenzene [extracellular]. MAR06179, encoded by SLCO1B1. PMID 14579113, 11076396. Closed in the default model.
- HCO3- [cytosol] + prostaglandin C2 [extracellular] + S-glutathionyl-ethacrynic acid [cytosol] => HCO3- [extracellular] + prostaglandin C2 [cytosol] + S-glutathionyl-ethacrynic acid [extracellular]. MAR06180, encoded by SLCO1B1. PMID 14579113, 11076396. Closed in the default model.
- GSH [cytosol] + HCO3- [cytosol] + prostaglandin C2 [extracellular] => GSH [extracellular] + HCO3- [extracellular] + prostaglandin C2 [cytosol]. MAR06229, encoded by SLCO2A1. PMID 11076394, 11076396, 14579113. Closed in the default model.
- glutathionyl-leukotriene C4 [cytosol] + HCO3- [cytosol] + prostaglandin D1 [extracellular] => glutathionyl-leukotriene C4 [extracellular] + HCO3- [extracellular] + prostaglandin D1 [cytosol]. MAR06181, encoded by SLCO1B1. PMID 14579113, 11076396. Closed in the default model.
- prostaglandin D1 [cytosol] => prostaglandin D1 [extracellular]. MAR06265, encoded by SLC22A10. PMID 12883891, 12856180, 11023036, 1554704, 18021224, 4553030, 793184, 8725559, 8781017, 12739169. Closed in the default model.
- HCO3- [cytosol] + prostaglandin D1 [extracellular] + S-glutathionyl-2-4-dinitrobenzene [cytosol] => HCO3- [extracellular] + prostaglandin D1 [cytosol] + S-glutathionyl-2-4-dinitrobenzene [extracellular]. MAR06182, encoded by SLCO1B1. PMID 14579113, 11076396. Closed in the default model.
- HCO3- [cytosol] + prostaglandin D1 [extracellular] + S-glutathionyl-ethacrynic acid [cytosol] => HCO3- [extracellular] + prostaglandin D1 [cytosol] + S-glutathionyl-ethacrynic acid [extracellular]. MAR06183, encoded by SLCO1B1. PMID 14579113, 11076396. Closed in the default model.
- GSH [cytosol] + HCO3- [cytosol] + prostaglandin D1 [extracellular] => GSH [extracellular] + HCO3- [extracellular] + prostaglandin D1 [cytosol]. MAR06230, encoded by SLCO2A1. PMID 11076394, 11076396, 14579113. Closed in the default model.
- glutathionyl-leukotriene C4 [cytosol] + HCO3- [cytosol] + prostaglandin D2 [extracellular] => glutathionyl-leukotriene C4 [extracellular] + HCO3- [extracellular] + prostaglandin D2 [cytosol]. MAR06184, encoded by SLCO1B1. PMID 14579113, 11076396. Closed in the default model.
- glutathionyl-leukotriene C4 [cytosol] + HCO3- [cytosol] + prostaglandin D3 [extracellular] => glutathionyl-leukotriene C4 [extracellular] + HCO3- [extracellular] + prostaglandin D3 [cytosol]. MAR06187, encoded by SLCO1B1. PMID 14579113, 11076396. Closed in the default model.
- prostaglandin D3 [cytosol] => prostaglandin D3 [extracellular]. MAR06267, encoded by SLC22A10. PMID 12883891, 12856180, 11023036, 1554704, 18021224, 4553030, 793184, 8725559, 8781017, 12739169. Closed in the default model.
- HCO3- [cytosol] + prostaglandin D3 [extracellular] + S-glutathionyl-2-4-dinitrobenzene [cytosol] => HCO3- [extracellular] + prostaglandin D3 [cytosol] + S-glutathionyl-2-4-dinitrobenzene [extracellular]. MAR06188, encoded by SLCO1B1. PMID 14579113, 11076396. Closed in the default model.
- HCO3- [cytosol] + prostaglandin D3 [extracellular] + S-glutathionyl-ethacrynic acid [cytosol] => HCO3- [extracellular] + prostaglandin D3 [cytosol] + S-glutathionyl-ethacrynic acid [extracellular]. MAR06189, encoded by SLCO1B1. PMID 14579113, 11076396. Closed in the default model.
- GSH [cytosol] + HCO3- [cytosol] + prostaglandin D3 [extracellular] => GSH [extracellular] + HCO3- [extracellular] + prostaglandin D3 [cytosol]. MAR06232, encoded by SLCO2A1. PMID 11076394, 11076396, 14579113. Closed in the default model.
- glutathionyl-leukotriene C4 [cytosol] + HCO3- [cytosol] + prostaglandin E1 [extracellular] => glutathionyl-leukotriene C4 [extracellular] + HCO3- [extracellular] + prostaglandin E1 [cytosol]. MAR06190, encoded by SLCO1B1. PMID 14579113, 11076396. Closed in the default model.
- ATP [cytosol] + H2O [cytosol] + prostaglandin E1 [cytosol] => ADP [cytosol] + H+ [cytosol] + Pi [cytosol] + prostaglandin E1 [extracellular]. MAR08934, encoded by ABCC4.
- HCO3- [cytosol] + prostaglandin E1 [extracellular] + S-glutathionyl-2-4-dinitrobenzene [cytosol] => HCO3- [extracellular] + prostaglandin E1 [cytosol] + S-glutathionyl-2-4-dinitrobenzene [extracellular]. MAR06191, encoded by SLCO1B1. PMID 14579113, 11076396. Closed in the default model.
- HCO3- [cytosol] + prostaglandin E1 [extracellular] + S-glutathionyl-ethacrynic acid [cytosol] => HCO3- [extracellular] + prostaglandin E1 [cytosol] + S-glutathionyl-ethacrynic acid [extracellular]. MAR06192, encoded by SLCO1B1. PMID 14579113, 11076396. Closed in the default model.
- GSH [cytosol] + HCO3- [cytosol] + prostaglandin E1 [extracellular] => GSH [extracellular] + HCO3- [extracellular] + prostaglandin E1 [cytosol]. MAR06233, encoded by SLCO2A1. PMID 11076394, 11076396, 14579113. Closed in the default model.
- prostaglandin E1 [extracellular] => prostaglandin E1 [cytosol]. MAR06268, encoded by SLCO2A1 or SLCO3A1. PMID 12883891, 12856180, 11023036, 1554704, 18021224, 4553030, 793184, 8725559, 8781017, 12739169. Closed in the default model.
- HCO3- [cytosol] + prostaglandin E1 [extracellular] => HCO3- [extracellular] + prostaglandin E1 [cytosol]. MAR08933, encoded by SLCO2A1.
- glutathionyl-leukotriene C4 [cytosol] + HCO3- [cytosol] + prostaglandin F2alpha [extracellular] => glutathionyl-leukotriene C4 [extracellular] + HCO3- [extracellular] + prostaglandin F2alpha [cytosol]. MAR06199, encoded by SLCO1B1. PMID 14579113, 11076396. Closed in the default model.
- glutathionyl-leukotriene C4 [cytosol] + HCO3- [cytosol] + prostaglandin F2beta [extracellular] => glutathionyl-leukotriene C4 [extracellular] + HCO3- [extracellular] + prostaglandin F2beta [cytosol]. MAR06202, encoded by SLCO1B1. PMID 14579113, 11076396. Closed in the default model.
- prostaglandin F2beta [cytosol] => prostaglandin F2beta [extracellular]. MAR06271, encoded by SLC22A10. PMID 12883891, 12856180, 11023036, 1554704, 18021224, 4553030, 793184, 8725559, 8781017, 12739169. Closed in the default model.
- HCO3- [cytosol] + prostaglandin F2beta [extracellular] + S-glutathionyl-2-4-dinitrobenzene [cytosol] => HCO3- [extracellular] + prostaglandin F2beta [cytosol] + S-glutathionyl-2-4-dinitrobenzene [extracellular]. MAR06203, encoded by SLCO1B1. PMID 14579113, 11076396. Closed in the default model.
- HCO3- [cytosol] + prostaglandin F2beta [extracellular] + S-glutathionyl-ethacrynic acid [cytosol] => HCO3- [extracellular] + prostaglandin F2beta [cytosol] + S-glutathionyl-ethacrynic acid [extracellular]. MAR06204, encoded by SLCO1B1. PMID 14579113, 11076396. Closed in the default model.
- GSH [cytosol] + HCO3- [cytosol] + prostaglandin F2beta [extracellular] => GSH [extracellular] + HCO3- [extracellular] + prostaglandin F2beta [cytosol]. MAR06237, encoded by SLCO2A1. PMID 11076394, 11076396, 14579113. Closed in the default model.
- glutathionyl-leukotriene C4 [cytosol] + HCO3- [cytosol] + prostaglandin G2 [extracellular] => glutathionyl-leukotriene C4 [extracellular] + HCO3- [extracellular] + prostaglandin G2 [cytosol]. MAR06205, encoded by SLCO1B1. PMID 14579113, 11076396. Closed in the default model.
- prostaglandin G2 [cytosol] => prostaglandin G2 [extracellular]. MAR06272, encoded by SLC22A10. PMID 12883891, 12856180, 11023036, 1554704, 18021224, 4553030, 793184, 8725559, 8781017, 12739169. Closed in the default model.
- HCO3- [cytosol] + prostaglandin G2 [extracellular] + S-glutathionyl-2-4-dinitrobenzene [cytosol] => HCO3- [extracellular] + prostaglandin G2 [cytosol] + S-glutathionyl-2-4-dinitrobenzene [extracellular]. MAR06206, encoded by SLCO1B1. PMID 14579113, 11076396. Closed in the default model.
- prostaglandin G2 [cytosol] => prostaglandin G2 [endoplasmic reticulum]. MAR01306, no gene assigned. Closed in the default model.
- HCO3- [cytosol] + prostaglandin G2 [extracellular] + S-glutathionyl-ethacrynic acid [cytosol] => HCO3- [extracellular] + prostaglandin G2 [cytosol] + S-glutathionyl-ethacrynic acid [extracellular]. MAR06207, encoded by SLCO1B1. PMID 14579113, 11076396. Closed in the default model.
- GSH [cytosol] + HCO3- [cytosol] + prostaglandin G2 [extracellular] => GSH [extracellular] + HCO3- [extracellular] + prostaglandin G2 [cytosol]. MAR06238, encoded by SLCO2A1. PMID 11076394, 11076396, 14579113. Closed in the default model.
- glutathionyl-leukotriene C4 [cytosol] + HCO3- [cytosol] + prostaglandin H2 [extracellular] => glutathionyl-leukotriene C4 [extracellular] + HCO3- [extracellular] + prostaglandin H2 [cytosol]. MAR06208, encoded by SLCO1B1. PMID 14579113, 11076396. Closed in the default model.
- prostaglandin H2 [cytosol] => prostaglandin H2 [extracellular]. MAR06273, encoded by SLC22A10. PMID 12883891, 12856180, 11023036, 1554704, 18021224, 4553030, 793184, 8725559, 8781017, 12739169. Closed in the default model.
- HCO3- [cytosol] + prostaglandin H2 [extracellular] + S-glutathionyl-2-4-dinitrobenzene [cytosol] => HCO3- [extracellular] + prostaglandin H2 [cytosol] + S-glutathionyl-2-4-dinitrobenzene [extracellular]. MAR06209, encoded by SLCO1B1. PMID 14579113, 11076396. Closed in the default model.
- prostaglandin H2 [cytosol] => prostaglandin H2 [endoplasmic reticulum]. MAR01311, no gene assigned. Closed in the default model.
- HCO3- [cytosol] + prostaglandin H2 [extracellular] + S-glutathionyl-ethacrynic acid [cytosol] => HCO3- [extracellular] + prostaglandin H2 [cytosol] + S-glutathionyl-ethacrynic acid [extracellular]. MAR06210, encoded by SLCO1B1. PMID 14579113, 11076396. Closed in the default model.
- GSH [cytosol] + HCO3- [cytosol] + prostaglandin H2 [extracellular] => GSH [extracellular] + HCO3- [extracellular] + prostaglandin H2 [cytosol]. MAR06239, encoded by SLCO2A1. PMID 11076394, 11076396, 14579113. Closed in the default model.